Vitamin B12 metabolism in Peptostreptococcus anaerobius DSM 2949
Subsystem of AGORA 1.03 Peptostreptococcus anaerobius DSM 2949, a genome-scale metabolic model of Peptostreptococcus anaerobius DSM 2949. It holds 33 reactions and 31 genes.

1. Cobinamide adenyltransferase (CBIAT), EC 2.5.1.17
   ATP + Cobinamide + H+ <-> Adenosyl cobinamide + triphosphate(5-)  (cytosol)
   Genes: unknown gene

2. Adenosyl cobinamide kinase (ADOCBIK), EC 2.7.1.156
   Adenosyl cobinamide + ATP -> Adenosyl cobinamide phosphate + ADP + H+  (cytosol)
   Genes: g.29656.CDS.548

3. Adenosyl cobinamide phosphate guanyltransferase (ACBIPGT), EC 2.7.7.62
   Adenosyl cobinamide phosphate + GTP + H+ -> Adenosine-GDP-cobinamide + Diphosphate  (cytosol)
   Genes: 1122950.3.peg.709

4. Adenosylcobalamin 5-phosphate synthase (ADOCBLS), EC 2.7.8.26
   Adenosine-GDP-cobinamide + N1-(alpha-D-ribosyl)-5,6-dimethylbenzimidazole -> Adenosylcobalamin + GMP + H+  (cytosol)
   Genes: 1122950.3.peg.708

5. Adenosyl cobinamide kinase (GTP) (ADOCBIK2)
   Adenosyl cobinamide + GTP -> Adenosyl cobinamide phosphate + GDP + H+  (cytosol)
   Genes: g.29656.CDS.548

6. precorrin-3B C17-methyltransferase (PC17M), EC 2.1.1.131
   S-Adenosyl-L-methionine + Precorrin 3B -> S-Adenosyl-L-homocysteine + 3 H+ + Precorrin 4  (cytosol)
   Genes: g.29656.CDS.18

7. S adenosyl L methionine precorrin 1 C methyltransferase (P1CM)
   S-Adenosyl-L-methionine + Precorrin 1 <-> S-Adenosyl-L-homocysteine + dihydrosirohydrochlorin  (cytosol)
   Genes: g.29656.CDS.773 or g.29656.CDS.357

8. S adenosyl L methionine uroporphyrinogen III C methyltransferase (UPP3MT3)
   S-Adenosyl-L-methionine + Uroporphyrinogen III <-> S-Adenosyl-L-homocysteine + H+ + Precorrin 1  (cytosol)
   Genes: g.29656.CDS.357 or g.29656.CDS.773

9. precorrin-2 C20-methyltransferase (PC20M), EC 2.1.1.130
   S-Adenosyl-L-methionine + dihydrosirohydrochlorin -> S-Adenosyl-L-homocysteine + H+ + Precorrin 3 A  (cytosol)
   Genes: g.29656.CDS.230

10. sirohydrochlorin cobaltochelatase (SHCHCC), EC 4.99.1.3
   Co2+ + dihydrosirohydrochlorin -> cobalt-precorrin 2 + 3 H+  (cytosol)
   Genes: 1122950.3.peg.374 or 1122950.3.peg.694

11. precorrin-2 C20-methyltransferase (CPC2MT), EC 2.1.1.151
   S-Adenosyl-L-methionine + cobalt-precorrin 2 -> S-Adenosyl-L-homocysteine + cobalt-precorrin 3 + H+  (cytosol)
   Genes: 1122950.3.peg.693

12. precorrin-3B C17-methyltransferase (CPC3MT), EC 2.1.1.131
   S-Adenosyl-L-methionine + cobalt-precorrin 3 -> S-Adenosyl-L-homocysteine + cobalt-precorrin 4  (cytosol)
   Genes: 1122950.3.peg.696 or 1122950.3.peg.697

13. precorrin-4 C11-methyltransferase (CPC4MT), EC 2.1.1.133
   S-Adenosyl-L-methionine + cobalt-precorrin 4 -> S-Adenosyl-L-homocysteine + cobalt-precorrin 5 + H+  (cytosol)
   Genes: 1122950.3.peg.698

14. Precorrin-5 C1-methyltransferase, step 1 (CPC5MT1)
   cobalt-precorrin 5 + H2O -> acetaldehyde + Cobalt-precorrin-5b + H+  (cytosol)
   Genes: g.29656.CDS.556

15. Precorrin-5 C1-methyltransferase, step 2 (CPC5MT2)
   S-Adenosyl-L-methionine + Cobalt-precorrin-5b -> S-Adenosyl-L-homocysteine + cobalt-precorrin 6  (cytosol)
   Genes: g.29656.CDS.602

16. precorrin-6A reductase (CPC6R), EC 1.3.1.54
   cobalt-precorrin 6 + H+ + NADPH -> cobalt-dihydro-precorrin 6 + NADP+  (cytosol)
   Genes: 1122950.3.peg.695

17. precorrin-6Y C5,15-methyltransferase (decarboxylating) (CPC6MT), EC 2.1.1.132
   2 S-Adenosyl-L-methionine + cobalt-dihydro-precorrin 6 -> 2 S-Adenosyl-L-homocysteine + CO2 + cobalt-precorrin 8 + H+  (cytosol)
   Genes: 1122950.3.peg.699

18. precorrin-8X methylmutase (CPC8MM), EC 5.4.99.60
   cobalt-precorrin 8 <-> Cobyrinate  (cytosol)
   Genes: 1122950.3.peg.702

19. Cob(II)yrinate a,c-diamide synthase (glutamine-hydrolysing) (CYRDAS)
   2 ATP + Cobyrinate + 2 L-glutamine + H2O -> 2 ADP + Cob(II)yrinate a,c diamide + 2 L-glutamate(1-) + H+ + Diphosphate  (cytosol)
   Genes: 1122950.3.peg.705

20. cob(II)yrinic acid a,c-diamide reductase (CYRDAR)
   2 Cob(II)yrinate a,c diamide + NADH -> 2 Cob(I)yrinate a,c diamide + H+ + NAD+  (cytosol)

21. cob(I)yrinic acid a,c-diamide adenosyltransferase (CYRDAAT), EC 2.5.1.17
   ATP + Cob(I)yrinate a,c diamide + H+ -> Adenosyl cobyrinate diamide + triphosphate(5-)  (cytosol)

22. adenosylcobyric acid synthase (glutamine-hydrolysing) (ADCYRS), EC 6.3.5.10
   Adenosyl cobyrinate diamide + 4 ATP + 4 L-glutamine + 4 H2O -> adenosyl-cobyric acid + 4 ADP + 4 L-glutamate(1-) + 4 H+ + 4 phosphate  (cytosol)
   Genes: 1122950.3.peg.706

23. adenosylcobinamide-phosphate synthase (ADCPS1), EC 6.3.1.10
   adenosyl-cobyric acid + 1-Aminopropan-2-ol + ATP -> Adenosyl cobinamide + ADP + H+ + phosphate  (cytosol)
   Genes: g.29656.CDS.223

24. adenosylcobinamide-phosphate synthase (ADCPS2), EC 6.3.1.10
   adenosyl-cobyric acid + D-1-Aminopropan-2-ol O-phosphate + ATP -> Adenosyl cobinamide phosphate + ADP + H+ + phosphate  (cytosol)
   Genes: 1122950.3.peg.704

25. precorrin-4 C11-methyltransferase (PC11M), EC 2.1.1.133
   S-Adenosyl-L-methionine + Precorrin 4 -> S-Adenosyl-L-homocysteine + H+ + Precorrin 5  (cytosol)
   Genes: g.29656.CDS.720

26. precorrin-6A reductase (PC6AR), EC 1.3.1.54
   H+ + NADPH + Precorrin 6A -> NADP+ + Precorrin 6B  (cytosol)
   Genes: g.29656.CDS.892

27. precorrin-6Y C5,15-methyltransferase (decarboxylating) (PC6YM), EC 2.1.1.132
   2 S-Adenosyl-L-methionine + Precorrin 6B -> 2 S-Adenosyl-L-homocysteine + CO2 + 2 H+ + Precorrin 8  (cytosol)
   Genes: g.29656.CDS.244 or g.29656.CDS.719

28. precorrin-8X methylmutase (PC8XM), EC 5.4.99.61
   H+ + Precorrin 8 -> Hydrogenobyrinate  (cytosol)
   Genes: g.29656.CDS.404

29. Hydrogenobyrinate  <=> Hydrogenobyrinate a,c diamide (R05224)
   2 ATP + 2 L-glutamine + H2O + Hydrogenobyrinate -> 2 ADP + 2 L-glutamate(1-) + H+ + Hydrogenobyrinate a,c diamide + Diphosphate  (cytosol)
   Genes: g.29656.CDS.95

30. alpha-ribazole 5-phosphate phosphatase (RZ5PP), EC 3.1.3.73
   N1-(5-Phospho-alpha-D-ribosyl)-5,6-dimethylbenzimidazole + H2O -> phosphate + N1-(alpha-D-ribosyl)-5,6-dimethylbenzimidazole  (cytosol)
   Genes: g.29656.CDS.238

31. sirohydrochlorin cobaltochelatase, irreversible (SHCHCC2)
   Co2+ + sirohydrochlorin -> cobalt-precorrin 2 + H+  (cytosol)
   Genes: g.29656.CDS.343

32. sirohydrochlorin ferrochelatase (SHCHF), EC 4.99.1.4
   Fe2+ + sirohydrochlorin -> 3 H+ + Siroheme  (cytosol)
   Genes: g.29656.CDS.773

33. threonine-phosphate decarboxylase (THRPD)
   H+ + L-Threonine O-3-phosphate -> D-1-Aminopropan-2-ol O-phosphate + CO2  (cytosol)
   Genes: g.29656.CDS.342

Genes: 1122950.3.peg.709, g.29656.CDS.223, 1122950.3.peg.704, 1122950.3.peg.706, g.29656.CDS.548, 1122950.3.peg.708, 1122950.3.peg.693, 1122950.3.peg.696, 1122950.3.peg.697, 1122950.3.peg.698, g.29656.CDS.556, g.29656.CDS.602, 1122950.3.peg.699, 1122950.3.peg.695, 1122950.3.peg.702, 1122950.3.peg.705, g.29656.CDS.773, g.29656.CDS.357, g.29656.CDS.720, g.29656.CDS.18, g.29656.CDS.230, g.29656.CDS.892, g.29656.CDS.244, g.29656.CDS.719, g.29656.CDS.404, g.29656.CDS.95, g.29656.CDS.238, 1122950.3.peg.374, 1122950.3.peg.694, g.29656.CDS.343, g.29656.CDS.342